# Pentose and glucuronate interconversions - Streptomyces sp. MOE7
KEGG pathway stro00040
Organism: Streptomyces sp. MOE7 (Prokaryotes > Bacteria > Actinomycetota > Streptomyces)
Genes are placed on KEGG's reference pathway by orthology. The organism may not use every step.
Class: Metabolism > Carbohydrate metabolism

Reactions:
- UDP-glucose <=> UDP-glucuronate. UDP-glucose + H2O + 2 NAD+ <=> UDP-glucuronate + 2 NADH + 2 H+ (R00286, EC 1.1.1.22). Catalysed by UDPglucose 6-dehydrogenase: STRMOE7_15800.
- Xylitol <=> D-Xylulose. Xylitol + NAD+ <=> D-Xylulose + NADH + H+ (R01896, EC 1.1.1.14). Catalysed by L-iditol 2-dehydrogenase: STRMOE7_00790.
- D-Xylulose <=> D-Xylulose 5-phosphate. ATP + D-Xylulose <=> ADP + D-Xylulose 5-phosphate (R01639, EC 2.7.1.17). Catalysed by xylulokinase: STRMOE7_32595, STRMOE7_13045.
- D-Xylose <=> D-Xylulose (R01432, EC 5.3.1.5). Catalysed by xylose isomerase: STRMOE7_32600.
- D-Ribulose 5-phosphate <=> D-Xylulose 5-phosphate (R01529, EC 5.1.3.1). Catalysed by ribulose-phosphate 3-epimerase: STRMOE7_07880.
- D-Ribulose <=> D-Ribulose 5-phosphate. ATP + D-Ribulose <=> ADP + D-Ribulose 5-phosphate (R01526, EC 2.7.1.47). Catalysed by D-ribulokinase: STRMOE7_32495.
- D-Ribulose 1-phosphate <=> Glycerone phosphate + Glycolaldehyde (R12696, EC 4.1.2.17). Catalysed by L-fuculose-phosphate aldolase: STRMOE7_10165.
